Folate biosynthesis in Zea mays
Subsystem of Evidenced-Zma-Model_SEED_model (cropsinsilico/tissue-specific-FBA-models), a genome-scale metabolic model of Zea mays. It holds 16 reactions and 12 genes.
The model file names no subsystems; reactions are grouped by the subsystem or pathway that their identifiers have in BiGG, VMH, KEGG or MetaCyc, so a group may be only a fragment of its pathway.

1. chorismate:L-glutamine aminotransferase (rxn01257_c0), EC 2.6.1.85
   L-Glutamine + Chorismate <-> ADC + L-Glutamate  (cytosol_0)
   Genes: GRMZM2G416386_T01.CDS

2. Tetrahydrofolate:L-glutamate gamma-ligase (ADP-forming) (rxn00689_c0), EC 6.3.2.17
   ATP + Tetrahydrofolate + L-Glutamate <-> ADP + Phosphate + (6S)-H4PteGlu2 + H+  (cytosol_0)
   Genes: GRMZM5G869779_T01.CDS or GRMZM5G869779_T02.CDS or GRMZM5G869779_T03.CDS or GRMZM2G393334_T01.CDS

3. 7,8-dihydropteroate:L-glutamate ligase (ADP-forming) (rxn01603_c0), EC 6.3.2.17
   ATP + Dihydropteroate + L-Glutamate <-> ADP + Phosphate + Dihydrofolate + H+  (cytosol_0)
   Genes: GRMZM5G869779_T01.CDS or GRMZM5G869779_T02.CDS or GRMZM5G869779_T03.CDS or GRMZM2G393334_T01.CDS

4. RXN-6102 (rxn27861_c0), EC 6.3.2.17
   Tetrahydrofolate + ATP + L-Glutamate -> Phosphate + H+ + ADP + (6S)-H4PteGlu2  (cytosol_0)
   Genes: unknown gene

5. 4-amino-4-deoxychorismate pyruvate-lyase (rxn03841_c0), EC 4.1.3.38
   ADC <-> ABEE + Pyruvate + H+  (cytosol_0)
   Genes: GRMZM2G069596_T02.CDS or GRMZM2G069596_T01.CDS

6. 2-amino-4-hydroxy-6-hydroxymethyl-7 8-dihydropteridine-diphosphate 4-aminobenzoate 2-amino-4-hydroxydihydropteridine-6-methenyltransferase (rxn02201_c0), EC 2.5.1.15
   ABEE + 2-Amino-4-hydroxy-6-hydroxymethyl-7-8-dihydropteridinediphosphate <-> PPi + Dihydropteroate + H+  (cytosol_0)
   Genes: GRMZM2G095806_T02.CDS or GRMZM2G095806_T01.CDS

7. aminodeoxychorismate synthase d0 (rxn20498_d0), EC 2.6.1.85
   L-Glutamine + Chorismate <-> ADC + L-Glutamate  (plastid_0)
   Genes: GRMZM2G416386_T01.CDS

8. RXN-6102 (rxn27860_d0), EC 6.3.2.17
   ATP + Tetrahydrofolate + L-Glutamate -> ADP + Phosphate + (6S)-H4PteGlu2 + H+  (plastid_0)
   Genes: GRMZM2G393334_T01.CDS

9. 7,8-dihydropteroate:L-glutamate ligase (ADP-forming) (rxn01603_d0), EC 6.3.2.17
   ATP + Dihydropteroate + L-Glutamate -> ADP + Phosphate + Dihydrofolate + H+  (plastid_0)
   Genes: GRMZM2G393334_T01.CDS

10. aminodeoxychorismate lyase d0 (rxn19071_d0), EC 4.1.3.38
   ADC -> ABEE + Pyruvate + H+  (plastid_0)
   Genes: GRMZM2G069596_T02.CDS or GRMZM2G069596_T01.CDS

11. 2-amino-4-hydroxy-6-hydroxymethyldihydropteridine diphosphokinase (rxn30396_m0), EC 2.7.6.3
   6-hydroxymethyl dihydropterin + ATP -> AMP + 2-Amino-4-hydroxy-6-hydroxymethyl-7-8-dihydropteridinediphosphate + H+  (mitochondria_0)
   Genes: GRMZM2G095806_T02.CDS or GRMZM2G095806_T01.CDS

12. (2-amino-4-hydroxy-7,8-dihydropteridin-6-yl)methyl-diphosphate:4-aminobenzoate 2-amino-4-hydroxydihydropteridine-6-methenyltransferase (rxn30380_m0), EC 2.5.1.15
   2-Amino-4-hydroxy-6-hydroxymethyl-7-8-dihydropteridinediphosphate + ABEE -> PPi + Dihydropteroate + H+  (mitochondria_0)
   Genes: GRMZM2G095806_T02.CDS or GRMZM2G095806_T01.CDS

13. 7,8-dihydrofolate synthetase (rxn19488_m0), EC 6.3.2.12
   ATP + Dihydropteroate + L-Glutamate -> Dihydrofolate + Phosphate + H+ + ADP  (mitochondria_0)
   Genes: GRMZM5G869779_T01.CDS or GRMZM5G869779_T02.CDS or GRMZM5G869779_T03.CDS or GRMZM2G393334_T01.CDS

14. 2-Amino-4-hydroxy-6-erythro-1 2 3-trihydroxypropyl dihydropteridine triphosphate phosphohydrolase alkaline optimum (rxn03167_c0), EC 3.1.3.1
   7,8-Dihydroneopterin 3'-triphosphate + 3 H2O -> 3 Phosphate + Dihydroneopterin + 3 H+  (cytosol_0)
   Genes: unknown gene

15. 2-amino-4-hydroxy-6-D-erythro-1 2 3-trihydroxypropyl-7 8-dihydropteridine glycolaldehyde-lyase (rxn02504_c0), EC 4.1.2.25
   Dihydroneopterin <-> 6-hydroxymethyl dihydropterin + Glycolaldehyde  (cytosol_0)
   Genes: GRMZM2G095579_T01.CDS or GRMZM2G095579_T02.CDS or GRMZM2G015588_T01.CDS

16. ATP 2-amino-4-hydroxy-6-hydroxymethyl-7 8-dihydropteridine 6-pyrophosphotransferase (rxn02503_c0), EC 2.7.6.3
   ATP + 6-hydroxymethyl dihydropterin <-> AMP + 2-Amino-4-hydroxy-6-hydroxymethyl-7-8-dihydropteridinediphosphate + H+  (cytosol_0)
   Genes: GRMZM2G095806_T02.CDS or GRMZM2G095806_T01.CDS